C5-Branched dibasic acid metabolism - Corynebacterium pseudotuberculosis 42/02-A
KEGG pathway cos00660
Organism: Corynebacterium pseudotuberculosis 42/02-A (Prokaryotes > Bacteria > Actinomycetota > Corynebacterium)
Genes are placed on KEGG's reference pathway by orthology. The organism may not use every step.
Class: Metabolism > Carbohydrate metabolism

[Isoleucine biosynthesis, pyruvate => 2-oxobutanoate (module M00535, partly present)]
(1) Pyruvate => (R)-2-Methylmalate. Reaction R07399. No gene is listed for this step.
(2) (R)-2-Methylmalate <=> 2-Methylmaleate. (R)-2-Methylmalate <=> 2-Methylmaleate + H2O (R03896, EC 4.2.1.35). Catalysed by 3-isopropylmalate/(R)-2-methylmalate dehydratase large subunit: leuC (Cp4202_0899); 3-isopropylmalate/(R)-2-methylmalate dehydratase small subunit: leuD (Cp4202_0900).
(3) 2-Methylmaleate <=> D-erythro-3-Methylmalate. 2-Methylmaleate + H2O <=> D-erythro-3-Methylmalate (R03898, EC 4.2.1.35). Catalysed by 3-isopropylmalate/(R)-2-methylmalate dehydratase large subunit: leuC; 3-isopropylmalate/(R)-2-methylmalate dehydratase small subunit: leuD.
(4) D-erythro-3-Methylmalate <=> 2-Oxobutanoate. 2-Oxobutanoate + CO2 + NADH + H+ <=> D-erythro-3-Methylmalate + NAD+ (R00994, EC 1.1.1.85). Catalysed by 3-isopropylmalate dehydrogenase: leuB (Cp4202_0887).

[Further reactions]
- Pyruvate => (S)-2-Acetolactate. (S)-2-Acetolactate + CO2 <=> 2 Pyruvate (R00226, EC 2.2.1.6). Catalysed by acetolactate synthase I/III small subunit: ilvH (Cp4202_0881).
- (S)-2-Acetolactate => (R)-Acetoin. (S)-2-Acetolactate <=> (R)-Acetoin + CO2 (R02948, EC 4.1.1.5). Catalysed by acetolactate decarboxylase: alsD (Cp4202_0777).
- Itaconyl-CoA <=> Itaconate. Succinyl-CoA + Itaconate <=> Succinate + Itaconyl-CoA (R02407, EC 2.8.3.-). Catalysed by itaconate CoA-transferase: Cp4202_1152.
- (3S)-Citramalyl-CoA <=> Pyruvate. (3S)-Citramalyl-CoA <=> Acetyl-CoA + Pyruvate (R00237, EC 4.1.3.25). Catalysed by (S)-citramalyl-CoA lyase: Cp4202_1150.
- (3S)-Citramalyl-CoA <=> Itaconyl-CoA. (3S)-Citramalyl-CoA <=> Itaconyl-CoA + H2O (R02491, EC 4.2.1.56). Catalysed by itaconyl-CoA hydratase: Cp4202_1151.
- (S)-2-Methylmalate <=> (3S)-Citramalyl-CoA. Succinyl-CoA + (S)-2-Methylmalate <=> Succinate + (3S)-Citramalyl-CoA (R03154, EC 2.8.3.22). Catalysed by itaconate CoA-transferase: Cp4202_1152.
